One subsystem of Lactobacillus reuteri DSM 20016 (Tjmoutinho/Lactobacillus), a genome-scale metabolic model of Limosilactobacillus reuteri subsp. reuteri JCM 1112 = DSM 20016: 19 reactions and 29 genes.
The model file names no subsystems; reactions are grouped by the subsystem or pathway that their identifiers have in BiGG, VMH, KEGG or MetaCyc, so a group may be only a fragment of its pathway.

- Oxaloacetate + ITP <=> CO2 + Phosphoenolpyruvate + IDP in the cytosol. ITP:oxaloacetate carboxy-lyase (adding ITP; phosphoenolpyruvate-forming) (EC 4.1.1.32), encoded by 557436_._17_._peg_._40.
- ATP + Pyruvate <=> ADP + Phosphoenolpyruvate + H+ in the cytosol. ATP:pyruvate 2-O-phosphotransferase (EC 2.7.1.40), encoded by 557436_._17_._peg_._477.
- 2-Phospho-D-glycerate <=> H2O + Phosphoenolpyruvate in the cytosol. 2-phospho-D-glycerate hydro-lyase (phosphoenolpyruvate-forming) (EC 4.2.1.11), encoded by 557436_._17_._peg_._1738.
- NAD + Phosphate + Glyceraldehyde3-phosphate <=> NADH + H+ + 1,3-Bisphospho-D-glycerate in the cytosol. D-Glyceraldehyde-3-phosphate:NAD+ oxidoreductase(phosphorylating) (EC 1.2.1.12, 1.2.1.59), encoded by 557436_._17_._peg_._1741.
- ATP + 3-Phosphoglycerate <=> ADP + 1,3-Bisphospho-D-glycerate in the cytosol. ATP:3-phospho-D-glycerate 1-phosphotransferase (EC 2.7.2.3), encoded by 557436_._17_._peg_._1740.
- H+ + 1,3-Bisphospho-D-glycerate <=> DPG in the cytosol. 3-phospho-D-glycerate 1,2-phosphomutase (EC 5.4.2.1, 5.4.2.4), encoded by 557436_._17_._peg_._420.
- Oxaloacetate + GTP => CO2 + GDP + Phosphoenolpyruvate in the cytosol. GTP:oxaloacetate carboxy-lyase (adding GTP;phosphoenolpyruvate-forming) (EC 4.1.1.32), encoded by 557436_._17_._peg_._40.
- NAD + L-Lactate <=> NADH + Pyruvate + H+ in the cytosol. (S)-Lactate:NAD+ oxidoreductase (EC 1.1.1.27), encoded by (557436_._17_._peg_._1534 or 557436_._17_._peg_._1705 or 557436_._17_._peg_._535 or 557436_._17_._peg_._591 or 557436_._17_._peg_._788 or 557436_._17_._peg_._998) or (557436_._17_._peg_._1534 or 557436_._17_._peg_._1705 or 557436_._17_._peg_._535 or 557436_._17_._peg_._591 or 557436_._17_._peg_._788 or 557436_._17_._peg_._998).
- Pyruvate + TPP + H+ => CO2 + 2-Hydroxyethyl-ThPP in the cytosol. pyruvate:thiamin diphosphate acetaldehydetransferase (decarboxylating) (EC 1.2.4.1, 2.2.1.6, 4.1.1.1), encoded by 557436_._17_._peg_._307 or (557436_._17_._peg_._703 and 557436_._17_._peg_._704).
- Lipoamide + 2-Hydroxyethyl-ThPP <=> TPP + S-Acetyldihydrolipoamide in the cytosol. 2-(alpha-Hydroxyethyl)thiamine diphosphate:lipoamide (EC 1.2.4.1), encoded by 557436_._17_._peg_._703 and 557436_._17_._peg_._704.
- Acetyl-CoA + Dihydrolipoamide <=> CoA + S-Acetyldihydrolipoamide in the cytosol. acetyl-CoA:enzyme N6-(dihydrolipoyl)lysine S-acetyltransferase (EC 2.3.1.12), encoded by 557436_._17_._peg_._705.
- Glyceraldehyde3-phosphate <=> Glycerone-phosphate in the cytosol. D-glyceraldehyde-3-phosphate aldose-ketose-isomerase (EC 5.3.1.1), encoded by 557436_._17_._peg_._1292 or 557436_._17_._peg_._1510 or 557436_._17_._peg_._1739.
- 2-Phospho-D-glycerate <=> 3-Phosphoglycerate in the cytosol. 2-Phospho-D-glycerate 2,3-phosphomutase (EC 5.4.2.1, 5.4.2.11, 5.4.2.12), encoded by 557436_._17_._peg_._1922 or 557436_._17_._peg_._321.
- NAD + Ethanol <=> NADH + H+ + Acetaldehyde in the cytosol. Ethanol:NAD+ oxidoreductase (EC 1.1.1.1, 1.1.1.71), encoded by (557436_._17_._peg_._127 or 557436_._17_._peg_._1348 or 557436_._17_._peg_._1625 or 557436_._17_._peg_._1890) or (557436_._17_._peg_._127 or 557436_._17_._peg_._1348 or 557436_._17_._peg_._1625 or 557436_._17_._peg_._1890).
- Glucose-1-phosphate <=> D-glucose-6-phosphate in the cytosol. alpha-D-Glucose 1-phosphate 1,6-phosphomutase (EC 5.4.2.2, 5.4.2.5), encoded by 557436_._17_._peg_._374.
- D-glucose-6-phosphate <=> beta-D-Glucose 6-phosphate in the cytosol. alpha-D-Glucose 6-phosphate ketol-isomerase (EC 5.1.3.15, 5.3.1.9), encoded by 557436_._17_._peg_._802.
- beta-D-Glucose 6-phosphate <=> D-fructose-6-phosphate in the cytosol. beta-D-Glucose 6-phosphate ketol-isomerase (EC 5.3.1.9), encoded by 557436_._17_._peg_._802.
- ATP + beta-D-Glucose <=> ADP + H+ + beta-D-Glucose 6-phosphate in the cytosol. ATP:beta-D-glucose 6-phosphotransferase (EC 2.7.1.1, 2.7.1.2), encoded by 557436_._17_._peg_._74.
- D-Glucose <=> beta-D-Glucose in the cytosol. D-glucose 1-epimerase (EC 5.1.3.3), encoded by 557436_._17_._peg_._1344.

Genes: 557436_._17_._peg_._703, 557436_._17_._peg_._704, 557436_._17_._peg_._40, 557436_._17_._peg_._477, 557436_._17_._peg_._1741, 557436_._17_._peg_._802, 557436_._17_._peg_._1534, 557436_._17_._peg_._1705, 557436_._17_._peg_._535, 557436_._17_._peg_._591, 557436_._17_._peg_._788, 557436_._17_._peg_._998, 557436_._17_._peg_._1292, 557436_._17_._peg_._1510, 557436_._17_._peg_._1739, 557436_._17_._peg_._705, 557436_._17_._peg_._74, 557436_._17_._peg_._1740, 557436_._17_._peg_._1922, 557436_._17_._peg_._321, 557436_._17_._peg_._127, 557436_._17_._peg_._1348, 557436_._17_._peg_._1625, 557436_._17_._peg_._1890, 557436_._17_._peg_._307, 557436_._17_._peg_._1738, 557436_._17_._peg_._420, 557436_._17_._peg_._374, 557436_._17_._peg_._1344

Subsystem: Glycolysis / Gluconeogenesis